Model Exported from COBRA Toolbox (emilpaulitz/PCM): Salicylic acid biosynthesis
Organism: an organism or community that the file does not name
3 reactions and 1 gene.

reaction | equation | compartment | EC | gene rule | PMID
chorismate hydroxymutase | 2 H+, proton + Chorismate → Isochorismate | chloroplast | - | ATCol_0_1G26950 | -
chorismate hydroxymutase (reversible) | Isochorismate → 2 H+, proton + Chorismate | chloroplast | - | ATCol_0_1G26950 | -
Isochorismate transporter, precursor for SA production | Isochorismate [chloroplast] → Isochorismate [cytosol] | several | - | - | -